One subsystem of EMBL GEMs Lactobacillus mucosae LM1, a genome-scale metabolic model of Lactobacillus mucosae LM1: 3 reactions and 4 genes.
The model file names no subsystems; reactions are grouped by the subsystem or pathway that their identifiers have in BiGG, VMH, KEGG or MetaCyc, so a group may be only a fragment of its pathway.

reaction | equation | compartment | EC | gene rule | PMID
Malic enzyme (NAD) | L-Malate + NAD+ => CO2 + NADH + Pyruvate | cytosol | 1.1.1.39 | WP_006500682.1 or WP_006500999.1 | -
Inorganic diphosphatase | H2O + Diphosphate => H+ + 2 Phosphate | cytosol | 3.6.1.1 | AC1KBQ_RS05620 [WP_006499160_1] or AC1KBQ_RS00785 [WP_006499373_1] | -
Inorganic triphosphatase | H2O + Inorganic triphosphate => H+ + Phosphate + Diphosphate | cytosol | 3.6.1.25 | AC1KBQ_RS00785 [WP_006499373_1] | -

Subsystem: Anaplerotic Reactions